One subsystem of 871324.0 (lanl/friendlyNets), a genome-scale metabolic model of Bacteroides stercorirosoris: 13 reactions and 11 genes.
The model file names no subsystems; reactions are grouped by the subsystem or pathway that their identifiers have in BiGG, VMH, KEGG or MetaCyc, so a group may be only a fragment of its pathway.

1. 5-Amino-2-oxopentanoate:2-oxoglutarate aminotransferase, EC 2.6.1.9
   L-histidinol-phosphate + 2-Oxoglutarate ⇌ imidazole acetol-phosphate + L-Glutamate  (cytosol)
   Genes: WP_117988711.1

2. 5-Formiminotetrahydrofolate:L-glutamate N-formiminotransferase, EC 2.1.2.5
   L-Glutamate + 5-Formiminotetrahydrofolate ⇌ N-Formimino-L-glutamate + Tetrahydrofolate  (cytosol)
   Genes: WP_117987555.1 or WP_117987555.1

3. 1-(5-phospho-D-ribosyl)-ATP:diphosphate phospho-alpha-D-ribosyl-transferase, EC 2.4.2.17
   ATP + PRPP → Phosphoribosyl-ATP + PPi + H+  (cytosol)
   Genes: WP_025831297.1

4. Phosphoribosyl-ATP pyrophosphohydrolase, EC 3.6.1.31
   H2O + Phosphoribosyl-ATP → PPi + 2 H+ + Phosphoribosyl-AMP  (cytosol)
   Genes: WP_025830707.1

5. 1-(5-phospho-D-ribosyl)-AMP 1,6-hydrolase, EC 3.5.4.19
   Phosphoribosyl-AMP + H2O ⇌ phosphoribosylformiminoaicar-phosphate  (cytosol)
   Genes: WP_025830707.1

6. N-(5'-Phospho-D-ribosylformimino)-5-amino-1- (5''-phospho-D-ribosyl)-4-imidazolecarboxamide ketol-isomerase, EC 5.3.1.16
   H+ + phosphoribosylformiminoaicar-phosphate ⇌ phosphoribulosylformimino-AICAR-phosphate  (cytosol)
   Genes: WP_025830705.1

7. Imidazole-glycerol-3-phosphate synthase, EC 2.4.2.-, 4.1.3.-, 4.3.2.10
   L-Glutamine + phosphoribulosylformimino-AICAR-phosphate → D-erythro-imidazol-glycerol-phosphate + L-Glutamate + 2 H+ + AICAR  (cytosol)
   Genes: WP_117987189.1 or WP_025830706.1

8. D-erythro-1-(Imidazol-4-yl)glycerol 3-phosphate hydro-lyase, EC 4.2.1.19
   D-erythro-imidazol-glycerol-phosphate → H2O + imidazole acetol-phosphate  (cytosol)
   Genes: WP_117988712.1

9. L-Histidinol-phosphate phosphohydrolase, EC 3.1.3.15
   H2O + L-histidinol-phosphate → L-Histidinol + Phosphate  (cytosol)
   Genes: WP_117988712.1

10. L-Histidinol:NAD+ oxidoreductase, EC 1.1.1.23
   NAD + L-Histidinol ⇌ L-Histidinal + NADH + H+  (cytosol)
   Genes: WP_117988710.1

11. L-Histidinal:NAD+ oxidoreductase, EC 1.1.1.23
   H2O + NAD + L-Histidinal → NADH + 2 H+ + L-Histidine  (cytosol)
   Genes: WP_117988710.1

12. L-histidine ammonia-lyase (urocanate-forming), EC 4.3.1.3
   L-Histidine → Urocanate + NH3  (cytosol)
   Genes: WP_025835249.1

13. 4,5-Dihydro-4-oxo-5-imidazolepropanoate hydro-lyase, EC 4.2.1.49
   4-Imidazolone-5-propanoate + H+ ⇌ H2O + Urocanate  (cytosol)
   Genes: WP_117987554.1

Genes: WP_117988711.1, WP_025835249.1, WP_025831297.1, WP_117988712.1, WP_117988710.1, WP_025830707.1, WP_025830705.1, WP_117987189.1, WP_025830706.1, WP_117987554.1, WP_117987555.1

Subsystem: Histidine metabolism